Citric Acid Cycle in Escherichia coli str. K-12 substr. MG1655
Subsystem of Escherichia coli str. K-12 substr. MG1655 (flamholz/carboxecoli), a genome-scale metabolic model of Escherichia coli str. K-12 substr. MG1655. It holds 8 reactions and 13 genes.

1. Fumarase, EC 4.2.1.2
   Fumarate + H2O <=> L-Malate  (cytosol)
   Genes: fumB or fumA or fumC
   Rhea 12460, 12461; KEGG R01082; MetaNetX MNXR99705

2. Malate dehydrogenase, EC 1.1.1.299, 1.1.1.37
   L-Malate + NAD+ <=> H+ + NADH + Oxaloacetate  (cytosol)
   Genes: mdh
   Rhea 21432, 21433; KEGG R00342; MetaNetX MNXR101439

3. Citrate synthase, EC 2.3.3.1, 2.3.3.16, 2.3.3.3
   Acetyl-CoA + H2O + Oxaloacetate => Citrate + CoA + H+  (cytosol)
   Genes: gltA
   Rhea 16845, 16846; KEGG R00351; MetaNetX MNXR96920

4. Aconitase (half-reaction A, Citrate hydro-lyase), EC 4.2.1.3
   Citrate <=> Cis-Aconitate + H2O  (cytosol)
   Genes: acnB or acnA
   Rhea 10228, 10229; KEGG R01325; MetaNetX MNXR95386

5. Aconitase (half-reaction B, Isocitrate hydro-lyase), EC 4.2.1.3
   Cis-Aconitate + H2O <=> Isocitrate  (cytosol)
   Genes: acnB or acnA
   Rhea 22144, 22145; KEGG R01900; MetaNetX MNXR95387

6. Isocitrate dehydrogenase (NADP), EC 1.1.1.42
   Isocitrate + NADP+ <=> 2-Oxoglutarate + CO2 + NADPH  (cytosol)
   Genes: icd
   Rhea 19629, 19630; KEGG R00267; MetaNetX MNXR100781

7. 2-Oxogluterate dehydrogenase, EC 1.2.1.52, 1.2.4.2, 1.8.1.4, 2.3.1.61
   2-Oxoglutarate + CoA + NAD+ => CO2 + NADH + Succinyl-CoA  (cytosol)
   Genes: sucA and lpd and sucB
   Rhea 27786, 27787; KEGG R08549; MetaNetX MNXR95655

8. Succinyl-CoA synthetase (ADP-forming), EC 6.2.1.5
   ATP + CoA + Succinate <=> ADP + Phosphate + Succinyl-CoA  (cytosol)
   Genes: sucC and sucD
   Rhea 17661, 17662; KEGG R00405; MetaNetX MNXR104635

Genes: acnB, acnA, sucA, lpd, sucB, gltA, fumB, fumA, fumC, icd, mdh, sucC, sucD